AGORA2 Bacillus cereus VD048: Pentose phosphate pathway
Organism: Bacillus cereus VD048
22 reactions and 35 genes.

1. Deoxyribokinase, EC 2.7.1.15
   ATP + 2-deoxy-D-ribose => 2-deoxy-D-ribose 5-phosphate(2-) + ADP + H+  (cytosol)
   Genes: IIG_RS27930 or WP_002167101.1
   Rhea 30874; KEGG R02750; MetaNetX MNXR97781

2. 2-Deoxy-D-ribose-5-phosphate acetaldehyde-lyase, EC 4.1.2.4
   2-deoxy-D-ribose 5-phosphate(2-) <=> Acetaldehyde + Glyceraldehyde 3-phosphate  (cytosol)
   Genes: IIG_RS14805
   MetaNetX MNXR50871

3. Transaldolase, EC 2.2.1.2
   Glyceraldehyde 3-phosphate + Sedoheptulose 7-phosphate <=> D-Erythrose 4-phosphate + D-Fructose 6-phosphate  (cytosol)
   Genes: 1053226.3.1581_41.peg or 1053226.3.5768_41.peg
   KEGG R01827; MetaNetX MNXR104715

4. Sedoheptulose 1,7-bisphosphate D-glyceraldehyde-3-phosphate-lyase, EC 4.1.2.13
   Sedoheptulose 1,7-bisphosphate <=> Dihydroxyacetone phosphate + D-Erythrose 4-phosphate  (cytosol)
   Genes: IIG_RS21555
   MetaNetX MNXR2186

5. Transketolase, EC 2.2.1.1
   D-Erythrose 4-phosphate + D-xylulose 5-phosphate(2-) <=> D-Fructose 6-phosphate + Glyceraldehyde 3-phosphate  (cytosol)
   Genes: 1053226.3.1274_42.peg
   KEGG R01830; MetaNetX MNXR104869

6. D-xylulose-5-phosphate:thiamin diphosphate glycolaldehydetransferase
   H+ + Thiamine diphosphate + D-xylulose 5-phosphate(2-) <=> alpha,beta-Dihydroxyethyl-ThDP + Glyceraldehyde 3-phosphate  (cytosol)
   Genes: WP_002165084.1

7. Transketolase, EC 2.2.1.1
   alpha-D-Ribose 5-phosphate + D-xylulose 5-phosphate(2-) <=> Glyceraldehyde 3-phosphate + Sedoheptulose 7-phosphate  (cytosol)
   Genes: 1053226.3.1274_42.peg
   MetaNetX MNXR104868

8. ATPSedoheptulose 7-phosphate 1-phosphotransferase, EC 2.7.1.11
   ATP + Sedoheptulose 7-phosphate => ADP + H+ + Sedoheptulose 1,7-bisphosphate  (cytosol)
   Genes: IIG_RS01585 or (WP_002009621.1 or IIG_RS29860 or IIG_RS29865)
   MetaNetX MNXR4174

9. 2-Deoxy-D-Ribose 1-Phosphate 1, 5-Phosphomutase Ec:5.4.2.7
   2-Deoxy-D-ribose 1-phosphate <=> 2-deoxy-D-ribose 5-phosphate(2-)  (cytosol)
   Genes: (WP_002014935.1 or IIG_RS03975) or (IIG_RS13130 or WP_002012651.1)
   MetaNetX MNXR4396

10. beta-D-Glucose-6-phosphateNADP+ 1-oxoreductase, EC 1.1.1.49
   beta-D-glucose 6-phosphate + NADP+ <=> 6-phospho-D-glucono-1,5-lactone + H+ + NADPH  (cytosol)
   Genes: 1053226.3.1579_46.peg
   MetaNetX MNXR2456

11. 6-Phosphogluconolactonase, EC 3.1.1.31
   6-phospho-D-glucono-1,5-lactone + H2O => 6-Phospho-D-gluconate + H+  (cytosol)
   Genes: 1053226.3.1195_32.peg or 1053226.3.1583_32.peg
   Rhea 12559; KEGG R02035; MetaNetX MNXR102539

12. Phosphogluconate Dehydrogenase, EC 1.1.1.351, 1.1.1.44
   6-Phospho-D-gluconate + NADP+ => CO2 + NADPH + D-ribulose 5-phosphate(2-)  (cytosol)
   Genes: 1053226.3.1580_18.peg or 1053226.3.2717_18.peg
   Rhea 10119; KEGG R01528; MetaNetX MNXR100389

13. Ribulose 5-Phosphate 3-Epimerase, EC 5.1.3.1
   D-ribulose 5-phosphate(2-) <=> D-xylulose 5-phosphate(2-)  (cytosol)
   Genes: (IIG_RS05115 or WP_002014505.1) or (WP_002011381.1 or IIG_RS17850)
   KEGG R01529; MetaNetX MNXR104083

14. Ribose-5-Phosphate Isomerase, EC 5.3.1.6
   alpha-D-Ribose 5-phosphate <=> D-ribulose 5-phosphate(2-)  (cytosol)
   Genes: 1053226.3.2181_39.peg or 1053226.3.4453_40.peg
   MetaNetX MNXR104084

15. glucose 6-phosphate dehydrogenase
   D-Glucose 6-phosphate + NADP+ => 6-phospho-D-glucono-1,5-lactone + H+ + NADPH  (cytosol)
   Genes: 1053226.3.1579_46.peg

16. gluconokinase, EC 2.7.1.12
   ATP + D-gluconate => 6-Phospho-D-gluconate + ADP + H+  (cytosol)
   Genes: (IIG_RS07820 or IIG_RS13255) or (IIG_RS07820 or IIG_RS13255)
   Rhea 19436; KEGG R01737; MetaNetX MNXR100390

17. beta-D-Glucose:NAD+ 1-oxoreductase, EC 1.1.1.47
   beta D-glucose + NAD+ <=> Gluconolactone + H+ + NADH  (cytosol)
   Genes: 1053226.3.170_16.peg or 1053226.3.890_16.peg
   MetaNetX MNXR14840

18. beta-D-Glucose:NADP+ 1-oxoreductase, EC 1.1.1.47
   beta D-glucose + NADP+ <=> Gluconolactone + H+ + NADPH  (cytosol)
   Genes: 1053226.3.170_16.peg or 1053226.3.890_16.peg
   MetaNetX MNXR6068

19. Phosphopentomutase, EC 5.4.2.-, 5.4.2.2, 5.4.2.7
   alpha-D-Ribose 1-phosphate <=> alpha-D-Ribose 5-phosphate  (cytosol)
   Genes: (WP_002014935.1 or IIG_RS03975) or (WP_002012651.1 or IIG_RS13130)
   MetaNetX MNXR103115

20. Phosphoribosylpyrophosphate Synthetase, EC 2.7.6.1
   ATP + alpha-D-Ribose 5-phosphate <=> AMP + H+ + 5-Phospho-alpha-D-ribose 1-diphosphate  (cytosol)
   Genes: WP_002091580.1 or IIG_RS20620
   MetaNetX MNXR103215

21. Ribokinase, EC 2.7.1.15
   ATP + D-ribose => ADP + H+ + alpha-D-Ribose 5-phosphate  (cytosol)
   Genes: WP_002167101.1 or IIG_RS27930
   MetaNetX MNXR103431

22. D-Ribulokinase, EC 2.7.1.47
   ATP + D-ribulose => ADP + H+ + D-ribulose 5-phosphate(2-)  (cytosol)
   Genes: IIG_RS26760 or WP_002016683.1

Genes: IIG_RS27930, WP_002167101.1, IIG_RS14805, IIG_RS21555, 1053226.3.1579_46.peg, 1053226.3.1580_18.peg, 1053226.3.2717_18.peg, IIG_RS07820, IIG_RS13255, 1053226.3.170_16.peg, 1053226.3.890_16.peg, IIG_RS01585, WP_002009621.1, IIG_RS29860, IIG_RS29865, 1053226.3.1195_32.peg, 1053226.3.1583_32.peg, WP_002014935.1, IIG_RS03975, WP_002012651.1, IIG_RS13130, WP_002091580.1, IIG_RS20620, IIG_RS26760, WP_002016683.1, IIG_RS05115, WP_002014505.1, WP_002011381.1, IIG_RS17850, 1053226.3.2181_39.peg, 1053226.3.4453_40.peg, 1053226.3.1581_41.peg, 1053226.3.5768_41.peg, WP_002165084.1, 1053226.3.1274_42.peg